Nicotinate and nicotinamide metabolism in Chlamydia trachomatis L3/404/LN
Subsystem of Path2Models BMID000000142639, a genome-scale metabolic model of Chlamydia trachomatis L3/404/LN. It holds 4 reactions and 2 genes.
The model assigns no subsystems; reactions are grouped by the KEGG pathway of their KEGG reaction, so a group may be only a fragment of its pathway. Arrows are two-way because the pipeline did not curate directions.

1. Nicotinate D-ribonucleotide phosphohydrolase (MNXR3870_i), EC 3.1.3.5
   nicotinate beta-D-ribonucleotide + H2O <-> beta-D-ribosylnicotinate + phosphate  (intracellular)
   Genes: L3404_00221

2. NADP+ 2'-phosphohydrolase (MNXR3767_i), EC 3.1.3.-
   H2O + NADP(+) <-> NAD(+) + phosphate  (intracellular)

3. NAD+ phosphohydrolase (MNXR3745_i), EC 3.6.1.22, 3.6.1.9, 6.5.1.2
   H2O + NAD(+) <-> 2 H(+) + AMP + beta-nicotinamide D-ribonucleotide  (intracellular)

4. Nicotinamide ribonucleotide phosphohydrolase (MNXR15016_i), EC 3.1.3.5
   H2O + beta-nicotinamide D-ribonucleotide <-> beta-nicotinamide D-riboside + phosphate  (intracellular)
   Genes: L3404_00221 or MetaCyc_GJU4_229_MONOMER